Arginine and proline metabolism in Prevotella denticola F0289
Subsystem of AGORA2 Prevotella denticola F0289, a genome-scale metabolic model of Prevotella denticola F0289, version 2.01. It holds 13 reactions and 12 genes.
Reactions are grouped by the subsystem they have in other AGORA2 strains.

- 1-Pyrroline-4-hydroxy-2-carboxylate + H2O + H+ <-> 2,5-Dioxopentanoate + Ammonium in the cytoplasm. 1-Pyrroline-4-hydroxy-2-carboxylate aminohydrolase (decyclizing) (EC 3.5.4.22), encoded by g.3366.peg.1161.
- N(2)-acetyl-L-ornithine + Carbamoyl phosphate -> N-Acetyl-L-citrulline + phosphate in the cytoplasm. N-acetylornithine carbamoyltransferase (EC 2.1.3.9), encoded by g.3366.peg.1581.
- L-arginine + H+ -> agmatinium(2+) + CO2 in the cytoplasm. arginine decarboxylase (EC 4.1.1.19), encoded by g.3366.peg.2405.
- agmatinium(2+) + H2O -> N-Carbamoylputrescine + Ammonium in the cytoplasm. Agmantine deiminase (EC 3.5.3.12), encoded by g.3366.peg.283.
- 2-Oxoglutarate + erythro-4-hydroxy-L-glutamate(1-) -> 4-hydroxy-2-oxoglutarate(2-) + L-glutamate in the cytoplasm. L-Erythro-4-Hydroxyglutamate:2-Oxoglutarate Aminotransferase (EC 2.6.1.1), encoded by g.3366.peg.1176 or g.3366.peg.1372 or g.3366.peg.358 or g.3366.peg.1695.
- gamma-glutamyl-gamma-butyraldehyde + H2O + NADP+ <-> gamma-glutamyl-gamma aminobutyric acid + 2 H+ + NADPH in the cytoplasm. gamma-glutamyl-gamma aminobutyric acid dehydrogenase (EC 1.2.1.-), encoded by g.3366.peg.1769.
- gamma-glutamyl-gamma-butyraldehyde + H2O + NAD+ <-> gamma-glutamyl-gamma aminobutyric acid + 2 H+ + NADH in the cytoplasm. Gamma-glutamyl-gamma aminobutyric acid dehydrogenase, NAD (EC 1.2.1.-), encoded by g.3366.peg.1769.
- 5-Methylthioadenosine + H2O -> 5-Methylthio-D-ribose + Adenine in the cytoplasm. methylthioadenosine nucleosidase (EC 3.2.2.16), encoded by g.3366.peg.1045 and g.3366.peg.1045.
- Acetyl-CoA + Spermidine -> N(1)-acetylspermidinium(2+) + CoA + H+ in the cytoplasm. Spermidine acetyltransferase (EC 2.3.1.57), encoded by g.3366.peg.2372.
- Acetyl-CoA + Spermidine -> CoA + H+ + N(8)-acetylspermidinium(2+) in the cytoplasm. Spermidine acetyltransferase (N8) (EC 2.3.1.57, 2.6.1.29), encoded by g.3366.peg.2372.
- H2O + N-succinyl-L-citrulline -> L-citrulline + H+ + Succinate in the cytoplasm. N-succinyl-L-citrulline desuccinylase (spontaneous), no gene assigned.
- Ornithine + Succinate -> H2O + N2-Succinyl-L-ornithine in the cytoplasm. putative succinylornthine synthesis (hypothetical reaction), no gene assigned.
- H2O + 2 H+ + Urea -> CO2 + 2 Ammonium in the cytoplasm. urease (EC 3.5.1.5), encoded by g.3366.peg.366.